A KEGG organism pathway
Organism: Pseudomonas alvandae B21-020 (Prokaryotes > Bacteria > other Gammaproteobacteria > Pseudomonas)
Projected from a reference pathway through KEGG orthologs, so not all of it need apply to this organism.

[Reaction sequence 1]
1) Uracil <=> 5,6-Dihydrouracil. 5,6-Dihydrouracil + NAD+ <=> Uracil + NADH + H+ (R00977, EC 1.3.1.1). Catalysed by dihydropyrimidine dehydrogenase (NAD+) subunit PreT: LOY40_11400; dihydropyrimidine dehydrogenase (NAD+) subunit PreA: preA (LOY40_11395).
2) 5,6-Dihydrouracil <=> 3-Ureidopropionate. 5,6-Dihydrouracil + H2O <=> 3-Ureidopropionate (R02269, EC 3.5.2.2). Catalysed by dihydropyrimidinase: hydA (LOY40_11405).
3) 3-Ureidopropionate <=> beta-Alanine. 3-Ureidopropionate + H2O <=> beta-Alanine + CO2 + Ammonia (R00905, EC 3.5.1.6). Catalysed by beta-ureidopropionase / N-carbamoyl-L-amino-acid hydrolase: LOY40_18080, LOY40_11415.
4) New starting compound: Thymine => (R)-5,6-Dihydrothymine. (R)-5,6-Dihydrothymine + NAD+ <=> Thymine + NADH + H+ (R11026, EC 1.3.1.1). Catalysed by dihydropyrimidine dehydrogenase (NAD+) subunit PreT: LOY40_11400; dihydropyrimidine dehydrogenase (NAD+) subunit PreA: preA.
5) (R)-5,6-Dihydrothymine => (R)-3-Ureidoisobutyrate. (R)-5,6-Dihydrothymine + H2O <=> (R)-3-Ureidoisobutyrate (R03055, EC 3.5.2.2). Catalysed by dihydropyrimidinase: hydA.
6) (R)-3-Ureidoisobutyrate => (R)-3-Amino-2-methylpropanoate. (R)-3-Ureidoisobutyrate + H2O <=> (R)-3-Amino-2-methylpropanoate + CO2 + Ammonia (R04666, EC 3.5.1.6). Catalysed by beta-ureidopropionase / N-carbamoyl-L-amino-acid hydrolase: LOY40_18080, LOY40_11415.

[Further reactions]
Propanoyl-CoA <=> Propenoyl-CoA. Electron-transferring flavoprotein + Propanoyl-CoA <=> Reduced electron-transferring flavoprotein + Propenoyl-CoA (R04432, EC 1.3.8.1). Catalysed by butyryl-CoA dehydrogenase: LOY40_14180.
Propenoyl-CoA <=> 3-Hydroxypropionyl-CoA. 3-Hydroxypropionyl-CoA <=> Propenoyl-CoA + H2O (R03045, EC 4.2.1.17). Catalysed by enoyl-CoA hydratase: LOY40_14185; 3-hydroxyacyl-CoA dehydrogenase / enoyl-CoA hydratase / 3-hydroxybutyryl-CoA epimerase: LOY40_08510; 3-hydroxyacyl-CoA dehydrogenase / enoyl-CoA hydratase / 3-hydroxybutyryl-CoA epimerase / enoyl-CoA isomerase: fadB (LOY40_09305).
3-Oxopropanoate => Acetyl-CoA. 3-Oxopropanoate + CoA + NAD+ <=> Acetyl-CoA + CO2 + NADH + H+ (R00705, EC 1.2.1.18, 1.2.1.27). Catalysed by malonate-semialdehyde dehydrogenase (acetylating) / methylmalonate-semialdehyde dehydrogenase: LOY40_03595, LOY40_03660, LOY40_11485.
3-Oxopropanoate => Acetyl-CoA. 3-Oxopropanoate + CoA + NADP+ <=> Acetyl-CoA + CO2 + NADPH + H+ (R00706, EC 1.2.1.18). Catalysed by malonate-semialdehyde dehydrogenase (acetylating) / methylmalonate-semialdehyde dehydrogenase: LOY40_03595, LOY40_03660, LOY40_11485.
3-Oxopropanoate <=> beta-Alanine. L-Alanine + 3-Oxopropanoate <=> Pyruvate + beta-Alanine (R00907, EC 2.6.1.18). Catalysed by beta-alanine--pyruvate transaminase: LOY40_03590.
beta-Alanine <=> 3-Oxopropanoate. beta-Alanine + 2-Oxoglutarate <=> 3-Oxopropanoate + L-Glutamate (R00908, EC 2.6.1.19). Catalysed by 4-aminobutyrate aminotransferase: LOY40_13245; 4-aminobutyrate aminotransferase / (S)-3-amino-2-methylpropionate transaminase / 5-aminovalerate transaminase: gabT (LOY40_14510).
beta-Alanine => Pantothenate. ATP + (R)-Pantoate + beta-Alanine <=> AMP + Diphosphate + Pantothenate (R02473, EC 6.3.2.1). Catalysed by pantoate--beta-alanine ligase: panC (LOY40_24550).
L-Aspartate => beta-Alanine. L-Aspartate <=> beta-Alanine + CO2 (R00489, EC 4.1.1.11). Catalysed by aspartate 1-decarboxylase: LOY40_24555.
3-Aminopropanal => beta-Alanine. 3-Aminopropanal + NAD+ + H2O <=> beta-Alanine + NADH + H+ (R00904, EC 1.2.1.3). Catalysed by aldehyde dehydrogenase (NAD+): LOY40_16030, LOY40_18310.
4-Aminobutyraldehyde => 4-Aminobutanoate. 4-Aminobutyraldehyde + NAD+ + H2O <=> 4-Aminobutanoate + NADH + H+ (R02549, EC 1.2.1.19, 1.2.1.3). Catalysed by aldehyde dehydrogenase (NAD+): LOY40_16030, LOY40_18310; aminobutyraldehyde dehydrogenase: LOY40_23385, LOY40_23410.

Name of this pathway: beta-Alanine metabolism - Pseudomonas alvandae B21-020
KEGG pathway pcas00410
Class: Metabolism > Metabolism of other amino acids

[Modules complete in this genome]
Pyrimidine degradation, uracil => beta-alanine, thymine => 3-aminoisobutanoate (M00046)
